A KEGG organism pathway
Organism: Sphingomonas sp. M1-B02 (Prokaryotes > Bacteria > Alphaproteobacteria > Sphingomonas)
Derived from the reference map by orthology, which does not show that the pathway is active here.
Only part of this genome's gene assignments is listed here.

Reactions
  D-Glucose 1-phosphate => UDP-glucose. UTP + D-Glucose 1-phosphate <=> Diphosphate + UDP-glucose (R00289, EC 2.7.7.9). Catalysed by UTP--glucose-1-phosphate uridylyltransferase: galU (OKW87_17350).
  D-Glucuronate <=> D-Fructuronate (R01482, EC 5.3.1.12). Catalysed by glucuronate isomerase: uxaC (OKW87_00435).
  D-Galacturonate <=> D-Tagaturonate (R01983, EC 5.3.1.12). Catalysed by glucuronate isomerase: uxaC.
  4-(4-Deoxy-alpha-D-gluc-4-enuronosyl)-D-galacturonate => 5-Dehydro-4-deoxy-D-glucuronate. 4-(4-Deoxy-alpha-D-gluc-4-enuronosyl)-D-galacturonate <=> 2 5-Dehydro-4-deoxy-D-glucuronate (R04382, EC 4.2.2.6). Catalysed by oligogalacturonide lyase: OKW87_09045.
  Digalacturonate => 4-Deoxy-L-threo-hex-4-enopyranuronate. Digalacturonate <=> 4-Deoxy-L-threo-hex-4-enopyranuronate + D-Galacturonate (R13198, EC 4.2.2.6). Catalysed by oligogalacturonide lyase: OKW87_09045.
  2-Dehydro-3-deoxy-D-gluconate <=> (4S)-4,6-Dihydroxy-2,5-dioxohexanoate. 2-Dehydro-3-deoxy-D-gluconate + NAD+ <=> (4S)-4,6-Dihydroxy-2,5-dioxohexanoate + NADH + H+ (R01542, EC 1.1.1.127). Catalysed by 2-dehydro-3-deoxy-D-gluconate 5-dehydrogenase: kduD (OKW87_00405), kduD (OKW87_00445).
  D-Ribulose 5-phosphate <=> D-Xylulose 5-phosphate (R01529, EC 5.1.3.1). Catalysed by ribulose-phosphate 3-epimerase: rpe (OKW87_13670).

Name of this pathway: Pentose and glucuronate interconversions - Sphingomonas sp. M1-B02
KEGG pathway spmb00040
Class: Metabolism > Carbohydrate metabolism
